No description (dengxiao01/model_contorl): Nucleotide Salvage Pathway
Organism: Cereibacter sphaeroides 2.4.1
13 reactions and 11 genes.
The model file names no subsystems; reactions are grouped by the subsystem or pathway that their identifiers have in BiGG, VMH, KEGG or MetaCyc, so a group may be only a fragment of its pathway.

1. mnxr145269, EC 2.4.2.8
   IMP + diphosphate <-> 5-phospho-alpha-D-ribose 1-diphosphate + hypoxanthine  (generic compartment 1)
   Genes: gpt;RHOS4_09300;RSP_2342

2. mnxr189022, EC 2.4.2.22, 2.4.2.8
   XMP + diphosphate <-> 5-phospho-alpha-D-ribose 1-diphosphate + xanthine  (generic compartment 1)
   Genes: gpt;RHOS4_09300;RSP_2342

3. mnxr190607, EC 2.4.2.7, 2.4.2.8
   5-phospho-alpha-D-ribose 1-diphosphate + adenine <-> diphosphate + AMP  (generic compartment 1)
   Genes: apt;RHOS4_04170;RSP_1836

4. mnxr152871, EC 3.5.4.2
   adenine + H(+) + H2O <-> NH4(+) + hypoxanthine  (generic compartment 1)
   Genes: ade;RHOS4_26000;RSP_0985

5. mnxr188119, EC 2.7.4.8
   GMP + ATP <-> GDP + ADP  (generic compartment 1)
   Genes: gmk;RHOS4_15110;RSP_2919

6. mnxr188537, EC 2.3.1.193, 2.7.7.4, 3.1.3.2, 3.6.1.15, 3.6.1.3, 3.6.1.5, 3.6.4.13, 3.6.5.1, 3.6.5.2, 3.6.5.3, 3.6.5.4, 3.6.5.5, 3.6.5.6, 3.6.5.n1
   GDP + H(+) + phosphate <-> GTP + H2O  (generic compartment 1)
   Genes: lepA;RHOS4_06760;RSP_2088

7. mnxr188547, EC 3.6.1.19, 3.6.1.23, 3.6.1.8, 3.6.1.9
   UTP + H2O <-> UMP + diphosphate + H(+)  (generic compartment 1)
   Genes: RHOS4_22300;RSP_0625

8. mnxr188974, EC 2.7.4.14, 2.7.4.22, 2.7.4.25, 2.7.4.4, 2.7.4.8
   UDP + ADP <-> UMP + ATP  (generic compartment 1)
   Genes: pyrH;RHOS4_12910;RSP_2705

9. mnxr188916, EC 2.1.1.45
   (6R)-5,10-methylene-5,6,7,8-tetrahydrofolate + dUMP <-> dTMP + 7,8-dihydrofolate  (generic compartment 1)
   Genes: thyA;RHOS4_19970;RSP_0390

10. mnxr97804, EC 2.7.4.12, 2.7.4.13, 2.7.4.9
   dTDP + ADP <-> dTMP + ATP  (generic compartment 1)
   Genes: tmk;RHOS4_21550;RSP_0551

11. mnxr190870, EC 2.7.4.14, 2.7.4.25
   CDP + ADP <-> CMP + ATP  (generic compartment 1)
   Genes: cmk;RHOS4_36260;RSP_3591

12. mnxr97053, EC 2.7.4.13, 2.7.4.14, 2.7.4.25
   dCMP + ATP <-> ADP + dCDP  (generic compartment 1)
   Genes: cmk;RHOS4_36260;RSP_3591

13. mnxr97822, EC 3.6.1.-, 3.6.1.19, 3.6.1.23, 3.6.1.8, 3.6.1.9
   diphosphate + H(+) + dUMP <-> dUTP + H2O  (generic compartment 1)
   Genes: dut;RHOS4_22040;RSP_0598

Genes: gpt;RHOS4_09300;RSP_2342, ade;RHOS4_26000;RSP_0985, gmk;RHOS4_15110;RSP_2919, lepA;RHOS4_06760;RSP_2088, RHOS4_22300;RSP_0625, thyA;RHOS4_19970;RSP_0390, pyrH;RHOS4_12910;RSP_2705, apt;RHOS4_04170;RSP_1836, cmk;RHOS4_36260;RSP_3591, tmk;RHOS4_21550;RSP_0551, dut;RHOS4_22040;RSP_0598